One subsystem of SRR9220408.asm1 (Gibbons-Lab/2021_microbiome_course_data), a genome-scale metabolic model of an organism or community that the file does not name: 3 reactions.
The model file names no subsystems; reactions are grouped by the subsystem or pathway that their identifiers have in BiGG, VMH, KEGG or MetaCyc, so a group may be only a fragment of its pathway.

reaction | equation | compartment | EC | gene rule | PMID
FMN dependent monooxygenase  hexanesulfonate | Flavin mononucleotide reduced C17H21N4O9P + Hexanesulfonate + O2 → FMN C17H19N4O9P + H2O + H+ + Hexanal + Sulfite | cytosol | - | - | -
Sulfite reductase  NADPH2 | 3 H2O + Hydrogen sulfide + 3 NADP+ ⇌ 5 H+ + 3 NADPH + Sulfite | cytosol | 1.8.1.2 | - | -
FMN dependent monooxygenase  taurine | Flavin mononucleotide reduced C17H21N4O9P + O2 + Taurine → Aminoacetaldehyde C2H5NO + FMN C17H19N4O9P + H2O + H+ + Sulfite | cytosol | - | - | -

Subsystem: Phosphate and sulfur